ModelinRefCondition_f6p_c (bgoli/cbmpy-dev), a genome-scale metabolic model of an organism or community that the file does not name: subsystems with one or two reactions
The model file names no subsystems; reactions are grouped by the subsystem or pathway that their identifiers have in BiGG, VMH, KEGG or MetaCyc, so a group may be only a fragment of its pathway.

- ATP + Ammonium + UTP => ADP + 2 H+ + Phosphate + CTP in the cytosol. CTP synthase (NH3) (EC 6.3.4.2), no gene assigned.
Subsystem: Nucleotide Metabolism

- Undecaprenyl-diphospho-N-acetylmuramoyl-(N-acetylglucosamine)-L-ala-D-glu-meso-2,6-diaminopimeloyl-D-ala-D-ala => H+ + Peptidoglycan subunit of Synechocystis sp. PCC8603 + Undecaprenyl diphosphate in the cytosol. Peptidoglycan subunit synthesis Synechocystis sp. PCC6803, no gene assigned.
- Peptidoglycan subunit of Synechocystis sp. PCC8603 [cytosol] => Peptidoglycan subunit of Synechocystis sp. PCC8603 [periplasm]. Flypase, no gene assigned.
Subsystem: Peptidoglycan biosynthesis

- O2 + Pyridoxine <=> Hydrogen peroxide + Pyridoxal in the cytosol. pyridoxine oxidase (EC 1.1.3.12, 1.4.3.5), no gene assigned.
- O2 + Pyridoxine 5'-phosphate <=> Hydrogen peroxide + Pyridoxal 5'-phosphate in the cytosol. pyridoxine 5'-phosphate oxidase, no gene assigned.
Subsystem: Vitamin B6 metabolism

- H2O + NADP+ + Succinic semialdehyde <=> 2 H+ + NADPH + Succinate in the cytosol. succinate-semialdehyde dehydrogenase (NADP) reversible, no gene assigned.
- CO2 + H2O <=> H+ + Bicarbonate in the cytosol. HCO3 equilibration reaction (EC 4.2.1.1), no gene assigned.
Subsystem: Butanoate metabolism

- ATP + (R)-Glycerate => ADP + H+ + 3-Phospho-D-glycerate in the cytosol. glycerate kinase (EC 2.7.1.31), no gene assigned.
- H+ + 2 Glyoxylate => CO2 + 2-Hydroxy-3-oxopropanoate in the cytosol. glyoxalate carboligase (EC 4.1.1.47), no gene assigned.
Subsystem: Glyoxylate Metabolism

- H2O + S-Adenosyl-L-methionine + Precorrin 5 => H+ + Acetate + S-Adenosyl-L-homocysteine + Precorrin 6A in the cytosol. Precorrin 5 <=> Precorrin 6X (EC 2.1.1.152), no gene assigned.
- H+ + Precorrin 8 => Hydrogenobyrinate in the cytosol. precorrin-8X methylmutase (EC 5.4.99.61), no gene assigned.
Subsystem: Cofactor biosynthesis: Vitamin B12

- 2-Amino-4-hydroxy-6-(erythro-1,2,3-trihydroxypropyl)dihydropteridine triphosphate => Inorganic triphosphate + 6-Pyruvoyl-5,6,7,8-tetrahydropterin in the cytosol. 6-pyruvoyltetrahydropterin synthase (EC 4.2.3.12), no gene assigned.
Subsystem: Tetrahydrobiopterin

- 2 Hydrogen peroxide => O2 + 2 H2O in the cytosol. catalase (EC 1.11.1.21, 1.11.1.6), no gene assigned.
Subsystem: ROS Detoxification

- 5 H+ + 3 O2 + 3 NADPH + Protoheme => 3 H2O + 3 NADP+ + Biliverdin + Fe2+ + Carbon monoxide in the cytosol. Heme oxygenase 1 (EC 1.14.99.3), no gene assigned.
- H+ + NADPH + Biliverdin => NADP+ + Bilirubin in the cytosol. Nad(p)h biliverdin reductase (EC 1.3.1.24), no gene assigned.
Subsystem: Heme Degradation

- H+ + NADPH + Acetoacetyl-CoA => NADP+ + (R)-3-Hydroxybutyryl-CoA in the cytosol. acetoacetyl CoA reductase (EC 1.1.1.36), no gene assigned.
- (R)-3-Hydroxybutyryl-CoA + Growing PHB granule => CoA + PHB granule in the cytosol. PHB synthetasa, no gene assigned.
Subsystem: PHB byosynthesis

- ATP + Diphosphate <=> ADP + Inorganic triphosphate in the cytosol. polyphosphate kinase, no gene assigned.
Subsystem: Respiration

- O2 + D-Ribulose 1,5-bisphosphate => 2 H+ + 3-Phospho-D-glycerate + 2-Phosphoglycolate in the cytosol. Ribulose-bisphosphate carboxylase (EC 1.13.11, 4.1.1.39), no gene assigned.
Subsystem: Carbon fixation

- NAD+ + Dihydrolipoamide <=> H+ + NADH + Lipoamide in the cytosol. Pyruvate dehydrogenase (dihydrolipoamide dehydrogenase) reversible (EC 1.8.1, 1.8.1.4), no gene assigned.
Subsystem: TCA cycle

- NAD+ + H2O + L-Glutamate 5-semialdehyde => 2 H+ + NADH + L-Glutamate in the cytosol. puta3 (EC 1.2.1.88, 1.5.1.12), no gene assigned.
Subsystem: Amino Acid Metabolism

- 8 H+ + 6 Reduced ferredoxin + Sulfite => 3 H2O + 6 Oxidized ferredoxin + Hydrogen sulfide in the cytosol. ferredoxin-sulfite reductase (EC 1.8.7.1), no gene assigned.
Subsystem: Sulfur Cysteine and methionine metabolism

- ATP + dIDP <=> ADP + dITP in the cytosol. nucleoside-diphosphate kinase (ATP_dIDP) (EC 2.7.4.6), no gene assigned.
- ATP + H+ + Sulfate => Diphosphate + Adenosine 5'-phosphosulfate in the cytosol. sulfate adenylyltransferase (EC 2.7.7.4), no gene assigned.
Subsystem: Nucleotides

- 2 H2O + Cyanophycin (multi-Larginyl-poli [L--aspartic acid]) polimer (n+2) => L-Aspartate + L-Arginine + Cyanophycin (multi-Larginyl-poli [L--aspartic acid]) polimer (n) in the cytosol. Cyanophycinase, no gene assigned.
- 2 ATP + L-Aspartate + L-Arginine + Cyanophycin (multi-Larginyl-poli [L--aspartic acid]) polimer (n) => 2 ADP + 2 H+ + 2 Phosphate + Cyanophycin (multi-Larginyl-poli [L--aspartic acid]) polimer (n+2) in the cytosol. Cyanophycin sinthetase, no gene assigned.
Subsystem: cyanophycin metabolism

- FAD [cytosol] + Glycerol 3-phosphate [cytosol] => Dihydroxyacetone phosphate [cytosol] + FADH2 [extracellular space]. glycerol-3-phosphate dehydrogenase (FAD) (EC 1.1.5.3, 1.1.99.5), no gene assigned.
- CO2 + H2O + D-Ribulose 1,5-bisphosphate => 2 H+ + 2 3-Phospho-D-glycerate in the cytosol. ribulose-bisphosphate carboxylase (EC 4.1.1.39), no gene assigned.
Subsystem: Central Metabolism

- Squalene => Diploptene in the cytosol. squalene mutase (cyclizing) (EC 5.4.99.17), no gene assigned.
- H2O + Squalene => Diplopterol in the cytosol. squalene mutase (cyclizing) (EC 4.2.1.129), no gene assigned.
Subsystem: Steroid biosynthesis

- ATP + IDP <=> ADP + ITP in the cytosol. nucleoside-diphosphate kinase (ATP_IDP) (EC 2.7.4.6), no gene assigned.
- Diphosphate + 5-Amino-1-(5-Phospho-D-ribosyl)imidazole-4-carboxamide <=> 5-Phospho-alpha-D-ribose 1-diphosphate + C04051 in the cytosol. adenine phosphoribosyltransferase (EC 2.4.2.7), no gene assigned.
Subsystem: Purine metabolism

- H+ + NADPH + 2 Farnesyl diphosphate => NADP+ + 2 Diphosphate + Squalene in the cytosol. Squalene synthase (EC 2.5.1.21), no gene assigned.
Subsystem: Sterol Metabolism

- NAD+ + H2O + beta-Aminopropion aldehyde => 2 H+ + NADH + beta-Alanine in the cytosol. beta-Aminopropion aldehyde_NAD+ oxidoreductase, no gene assigned.
Subsystem: beta-Alanine metabolism

- 0.5 O2 + 2 H2O + Ammonium + Pyridoxal <=> 2 Hydrogen peroxide + Pyridoxamine in the cytosol. pyridoxal oxidase (EC 1.4.3.5), no gene assigned.
Subsystem: Pyridoxine Metabolism

- H+ + 5-Phospho-alpha-D-ribose 1-diphosphate + Nicotinamide => Diphosphate + NMN in the cytosol. NMN synthetase (EC 2.4.2.12), no gene assigned.
- ATP + H2O + L-Glutamine + Deamino-NAD+ => H+ + NAD+ + Diphosphate + L-Glutamate + AMP in the cytosol. NAD synthase (glutamine-hydrolysing) (EC 6.3.5.1), no gene assigned.
Subsystem: NAD Metabolism

- H+ + Phosphoenolpyruvate + IDP => Pyruvate + ITP in the cytosol. pyruvate kinase(5) (EC 2.7.1.40), no gene assigned.
- H+ + H2O + CTP => Ammonium + UTP in the cytosol. dCTP deaminase (EC 3.5.4.13), no gene assigned.
Subsystem: Pyrimidine metabolism

- H+ + NADPH <=> NADP+ + H2 in the cytosol. Bidirectional [NiFe] Hydrogenase (EC 1.12.1.3, 1.12.1.5), no gene assigned.
Subsystem: Hydrogen production

- H+ + Pyruvate + Lipoamide => CO2 + S-Acetyldihydrolipoamide in the cytosol. pyruvate dehydrogenase (lipoamide) (EC 1.2.4.1), no gene assigned.
- CoA + S-Acetyldihydrolipoamide <=> Acetyl-CoA + Dihydrolipoamide in the cytosol. pyruvate dehydrogenase (dihydrolipoamide) reversible (EC 2.3.1.12, 2.3.1.168), no gene assigned.
Subsystem: Gluconeogenesis

- ATP + L-Aspartate => ADP + 4-Phospho-L-aspartate in the cytosol. aspartate kinase, irreversible, no gene assigned.
- NAD+ + L-Homoserine <=> H+ + NADH + L-Aspartate 4-semialdehyde in the cytosol. homoserine dehydrogenase (NADH), no gene assigned.
Subsystem: Glycine, serine, alanine, and threonine metabolism

- Farnesyl diphosphate + 7 Isopentenyl diphosphate => 7 Diphosphate + all trans Decaprenyl diphosphate in the cytosol. decaprenyl synthase (EC 2.5.1.91), no gene assigned.
- Isopentenyl diphosphate + all trans Decaprenyl diphosphate => Diphosphate + Undecaprenyl diphosphate in the cytosol. undecaprenyl-diphosphate synthase, no gene assigned.
Subsystem: Polyprenyl Metabolism

- O2 + Phenylpyruvate => CO2 + 2-Hydroxyphenylacetate in the cytosol. Phenylpyruvate_oxygen oxidoreductase (hydroxylating,decarboxylating) (EC 1.13.11.27), no gene assigned.
Subsystem: Phenylalanine metabolism

- Bicarbonate [extracellular space] <=> Bicarbonate [periplasm]. Bicarbonate transport via diffusion (extracellular to periplasm), no gene assigned.
Subsystem: Transport, Outer Membrane

- D-Fructose 6-phosphate + UDPglucose => H+ + UDP + Sucrose 6-phosphate in the cytosol. sucrose phosphate synthase (EC 2.4.1.14), no gene assigned.
- H2O + Sucrose 6-phosphate => Phosphate + Sucrose in the cytosol. sucrose-phosphate phosphatase (EC 3.1.3.24), no gene assigned.
Subsystem: Glycogen and sucrose metabolism

- H+ + 3,4-Dihydroxymandelaldehyde + NADH <=> 3,4-Dihydroxyphenylethyleneglycol + NAD+ in the cytosol. 3,4-Dihydroxyphenylethyleneglycol_NAD+ oxidoreductase (EC 1.1.1.1), no gene assigned.
- 3-(4-Hydroxyphenyl)pyruvate + O2 => CO2 + Homogentisate in the cytosol. 4-Hydroxyphenylpyruvate_oxygen oxidoreductase (EC 1.13.11.27), no gene assigned.
Subsystem: Tyrosine metabolism

- Farnesyl diphosphate + Isopentenyl diphosphate => Diphosphate + Geranylgeranyl diphosphate in the cytosol. farnesyltranstransferase (EC 2.5.1.29), no gene assigned.
Subsystem: Cholesterol metabolism

- Oxidized ferredoxin + L-Cysteine + L-Tyrosine + 1-deoxy-D-xylulose => H+ + CO2 + H2O + Pyruvate + Ammonium + Reduced ferredoxin + 4-Hydroxy-benzyl alcohol + 4-Methyl-5-(2-hydroxyethyl)-thiazole in the cytosol. thiazole synthesis from xylulose, no gene assigned.
Subsystem: Thiamin Biosynthesis

- 2 H+ + 5-amino-1-(5-phospho-D-ribosyl)imidazole => Phosphate + 4-Amino-5-hydroxymethyl-2-methylpyrimidine + Glycolaldehyde in the cytosol. 4-amino-5-hydroxymethyl-2-methylpyrimidine synthetase, no gene assigned.
Subsystem: Thiamine metabolism

- ATP + L-Cysteine + D-4'-Phosphopantothenate => H+ + Diphosphate + AMP + N-((R)-4-Phosphopantothenoyl)-L-cysteine in the cytosol. 4'-Phosphopantothenate:L-cysteine ligase (EC 6.3.2, 6.3.2.5), no gene assigned.
Subsystem: CoA Biosynthesis

- Carbon monoxide [extracellular space] <=> Carbon monoxide [periplasm]. co transport via diffusion (extracellular to periplasm), no gene assigned.
Subsystem: Transport, extracellular

- H2O + L-Arginine => Urea + Ornithine in the cytosol. arginase (EC 3.5.3.1), no gene assigned.
Subsystem: Urea cycle/amino group metabolism

- ATP + D-Ribulose 5-phosphate => ADP + H+ + D-Ribulose 1,5-bisphosphate in the cytosol. phosphoribulokinase (EC 2.7.1.19), no gene assigned.
Subsystem: Calvin cycle/Pentose phosphate pathway

- Dihydroneopterin => Glycolaldehyde + 2-Amino-4-hydroxy-6-hydroxymethyl-7,8-dihydropteridine in the cytosol. dihydroneopterin aldolase, no gene assigned.
- 4-Aminobenzoate + 2-Amino-4-hydroxy-6-hydroxymethyl-7,8-dihydropteridine => H2O + Dihydropteroate in the cytosol. Dihydropteroate synthase, no gene assigned.
Subsystem: Folate biosynthesis

- ATP + H2O => ADP + Phosphate + H+ in the cytosol. Nucleoside-triphosphatase (ATP) (EC 3.6.1.15, 3.6.1.3, 3.6.1.5), no gene assigned.
Subsystem: Biomass and maintenance functions

- H+ + UTP + D-Glucose 1-phosphate <=> Diphosphate + UDPglucose in the cytosol. UTP-glucose-1-phosphate uridylyltransferase, no gene assigned.
- ATP + D-Galactose => ADP + H+ + alpha-D-Galactose 1-phosphate in the cytosol. galactokinase, no gene assigned.
Subsystem: Galactose metabolism

- CO2 + 5-amino-1-(5-phospho-D-ribosyl)imidazole <=> H+ + 5-amino-1-(5-phospho-D-ribosyl)imidazole-4-carboxylate in the cytosol. phosphoribosylaminoimidazole carboxylase (EC 4.1.1.21), no gene assigned.
Subsystem: IMP Biosynthesis

- ATP [cytosol] + H2O [cytosol] + Urea [periplasm] => ADP [cytosol] + H+ [cytosol] + Phosphate [cytosol] + Urea [cytosol]. Urea transport via ABC system (periplasm), no gene assigned.
Subsystem: Transport, ABC system

- H+ + L-Threonine O-3-phosphate => CO2 + D-1-Aminopropan-2-ol O-phosphate in the cytosol. threonine-phosphate decarboxylase, no gene assigned.
Subsystem: Vitamin B12 metabolism

- ATP + H+ + Pantetheine 4'-phosphate <=> Diphosphate + Dephospho-CoA in the cytosol. pantetheine-phosphate adenylyltransferase, no gene assigned.
Subsystem: COA SYNTHESIS

- NAD+ + H2O + Indole-3-acetaldehyde => 2 H+ + NADH + Indole-3-acetate in the cytosol. aldehyde dehydrogenase (indole-3-acetaldehyde, NAD) (EC 1.2.1.3), no gene assigned.
Subsystem: Tryptophan metabolism

- ATP + D-Alanyl-D-alanine + Reduced ferredoxin + UDP-N-acetylmuramoyl-L-alanyl-gamma-D-glutamyl-L-lysine => ADP + Phosphate + Oxidized ferredoxin + UDP-N-acetylmuramoyl-L-alanyl-gamma-D-glutamyl-L-lysyl-D-alanyl-D-alanine in the cytosol. UDP-N-acetylmuramoyl-L-alanyl-D-glutamyl-L-lysyl-D-alanyl-D-alanine synthetase (gamma-glutamate) (EC 6.3.2.10), no gene assigned.
Subsystem: Peptidoglycan Metabolism

- Hydrogen peroxide + 2 Reduced glutathione <=> 2 H2O + Oxidized glutathione in the cytosol. glutathione peridoxase, no gene assigned.
- H2O + Reduced glutathione => L-Glutamate + Cys-Gly in the cytosol. glutathione hydralase (periplasmic) (EC 3.4.19, 3.4.19.13), no gene assigned.
Subsystem: Glutathione metabolism

- NAD+ + 3-Phospho-D-glycerate => H+ + NADH + 3-Phosphohydroxypyruvate in the cytosol. phosphoglycerate dehydrogenase reversible (EC 1.1.1.95), no gene assigned.
- 5,6,7,8-Tetrahydrofolate + L-Serine <=> H2O + Glycine + 5,10-Methylenetetrahydrofolate in the cytosol. glycine hydroxymethyltransferase, reversible (EC 2.1.2.1), no gene assigned.
Subsystem: Glycine and Serine Metabolism

- ATP + H2O + Co2+ + Hydrogenobyrinate a,c diamide => ADP + 2 H+ + Phosphate + Cob(II)yrinate a,c diamide in the cytosol. cobaltochelatase (EC 6.6.1.2), no gene assigned.
Subsystem: Cofactor and Prosthetic Group Biosynthesis, Porphyrin and Chlorophyll Metabolism

- L-Glutamate 1-semialdehyde => 5-Amino-4-oxopentanoate in the cytosol. glutamate-1-semialdehyde aminotransferase, no gene assigned.
Subsystem: Heme synthesis

- D-Glucose 6-phosphate => 1D-myo-Inositol 1-phosphate in the cytosol. myo-Inositol-1-phosphate synthase (EC 5.5.1.4), no gene assigned.
Subsystem: Inositol phosphate metabolism

- 3 H+ + 3 NADPH + Geranylgeranyl diphosphate => 3 NADP+ + Phytyl diphosphate in the cytosol. geranylgeranyl diphosphate reductase (EC 1.3.1.83), no gene assigned.
Subsystem: Terpenoid Biosynthesis

- chorismate + Ammonium => H+ + Pyruvate + H2O + Anthranilate in the cytosol. Anthranilate synthase 2 (EC 4.1.3.27), no gene assigned.
Subsystem: Phenylalanine, tyrosine and tryptophan biosynthesis

- NAD+ + H2O + D-Glyceraldehyde <=> 2 H+ + NADH + (R)-Glycerate in the cytosol. D-Glyceraldehyde dehydrogenase (EC 1.2.1.3), no gene assigned.
Subsystem: Glycerolipid metabolism

- S-Adenosyl-L-methionine + Demethylphylloquinone => H+ + S-Adenosyl-L-homocysteine + Phylloquinone in the cytosol. demethylphylloquinone methyltransferase (EC 2.1.1.163), no gene assigned.
Subsystem: Phylloquinone biosynthesis

- L-Serine => Pyruvate + Ammonium in the cytosol. L-serine ammonia-lyase (EC 4.3.1.15, 4.3.1.17, 4.3.1.19), no gene assigned.
Subsystem: Glycine, serine and threonine metabolism

- Acetyl-CoA + L-Serine => CoA + O-Acetyl-L-serine in the cytosol. serine O-acetyltransferase, irreversible, no gene assigned.
Subsystem: Methionine and cysteine metabolism

- ATP + Glycine + 5-Phospho-beta-D-ribosylamine => ADP + H+ + Phosphate + N1-(5-Phospho-D-ribosyl)glycinamide in the cytosol. phosphoribosylglycinamide synthetase, no gene assigned.
- ATP + L-Aspartate + 5-amino-1-(5-phospho-D-ribosyl)imidazole-4-carboxylate <=> ADP + H+ + Phosphate + (S)-2-[5-Amino-1-(5-phospho-D-ribosyl)imidazole-4-carboxamido]succinate in the cytosol. phosphoribosylaminoimidazolesuccinocarboxamide synthase, no gene assigned.
Subsystem: Purine synthesis

- 2 H+ + H2O + Urea => CO2 + 2 Ammonium in the cytosol. urease (EC 3.5.1.5), no gene assigned.
Subsystem: UREA CYCLE

- H+ + Oxalate => CO2 + Formate in the cytosol. oxalate decarboxylase (EC 4.1.1.2), no gene assigned.
Subsystem: Photorespiration/Glyoxylate Degredation

- O2 [thylakoid lumen] <=> O2 [cytosol]. O2 transport (diffusion), lumen, no gene assigned.
- H2O [thylakoid lumen] <=> H2O [cytosol]. H2O transport via diffusion (tilacoid), no gene assigned.
Subsystem: Transport: Thylakoid Membrane

- H2O + UDP-N-acetyl-D-glucosamine <=> H+ + UDP + N-Acetyl-D-mannosamine in the cytosol. UDP-N-acetyl-D-glucosamine 2-epimerase (Hydrolysis) (EC 3.2.1.183, 5.1.3.14, 5.1.3.7), no gene assigned.
Subsystem: Aminosugar metabolism

- (S)-2-Acetolactate + H+ <=> CO2 + R-Acetoin in the cytosol. Acetolactate decarboxylase (EC 4.1.1.5), no gene assigned.
Subsystem: Carbohydrate Metabolism